Valine, leucine and isoleucine degradation in Halomonas elongata
Subsystem of Halomonas_elongata_ModelV3 (EnuhBlaise/Halomonas-elongata-Genome-Scale-Model), a genome-scale metabolic model of Halomonas elongata. It holds 7 reactions and 5 genes.
The model file names no subsystems; reactions are grouped by the subsystem or pathway that their identifiers have in BiGG, VMH, KEGG or MetaCyc, so a group may be only a fragment of its pathway.

1. 3-hydroxyacyl-CoA dehydratase (3-hydroxyisobutyryl-CoA) (mitochondria) (ECOAH12), EC 4.2.1.17
   H2O + 2-Methylprop-2-enoyl-CoA -> (S)-3-Hydroxyisobutyryl-CoA  (cytosol)

2. 2 Methylprop 2 enoyl CoA  2 Methylbut 2 enoyl CoA (ECOAH9ir), EC 4.2.1.17
   H2O + Trans-2-Methylbut-2-enoyl-CoA <-> (S)-3-Hydroxy-2-methylbutyryl-CoA  (cytosol)
   Genes: fig_6666666_879901_peg_3259

3. 3 hydroxyacyl CoA dehydrogenase  2 Methylacetoacetyl CoA (HACD9), EC 1.1.1.35
   NAD+ + (S)-3-Hydroxy-2-methylbutyryl-CoA <-> H+ + NADH + 2-Methyl-3-acetoacetyl-CoA  (cytosol)

4. 2-Methylacetyl-CoA thiolase (MACCOAT), EC 2.3.1.9
   CoA + 2-Methyl-3-acetoacetyl-CoA -> Acetyl-CoA + Propanoyl-CoA  (cytosol)
   Genes: fig_6666666_879901_peg_3162

5. 2-oxoisovalerate dehydrogenase (acylating; 4-methyl-2-oxopentaoate) (OIVD1r), EC 1.2.1.25
   4-Methyl-2-oxopentanoate + CoA + NAD+ -> CO2 + NADH + Isovaleryl-CoA  (cytosol)
   Genes: fig_6666666_879901_peg_1917 or fig_6666666_879901_peg_3899 or (fig_6666666_879901_peg_3573 and fig_6666666_879901_peg_3899)

6. 2-oxoisovalerate dehydrogenase (acylating; 3-methyl-2-oxobutanoate) (OIVD2), EC 1.2.1.25
   3-Methyl-2-oxobutanoate + CoA + NAD+ -> CO2 + NADH + Isobutyryl-CoA  (cytosol)
   Genes: fig_6666666_879901_peg_1917 or fig_6666666_879901_peg_3899 or (fig_6666666_879901_peg_3573 and fig_6666666_879901_peg_3899)

7. 2-oxoisovalerate dehydrogenase (acylating; 3-methyl-2-oxopentanoate) (OIVD3), EC 1.2.1.25
   (S)-3-Methyl-2-oxopentanoate + CoA + NAD+ -> CO2 + NADH + 2-Methylbutanoyl-CoA  (cytosol)
   Genes: fig_6666666_879901_peg_1917 or fig_6666666_879901_peg_3899 or (fig_6666666_879901_peg_3573 and fig_6666666_879901_peg_3899)